BV (cumbof/muODE): allantoin degradation to ureidoglycolate II (ammonia producing)
Organism: an organism or community that the file does not name
3 reactions and 1 gene.

1. Allantoin amidohydrolase, EC 3.5.2.5
   H2O + Allantoin -> Allantoate  (cytosol)
   Genes: CP000139_1_2273

2. Allantoin amidohydrolase, EC 3.5.2.5
   H2O + (R)-Allantoin -> Allantoate  (cytosol)
   Genes: CP000139_1_2273

3. (S)(+)-Allantoin amidohydrolase, EC 3.5.2.5
   H2O + (S)-(+)-allantoin -> Allantoate  (cytosol)
   Genes: CP000139_1_2273